Membrane Lipid Metabolism in an organism or community that the file does not name
Subsystem of SRR9205655.asm1 (Gibbons-Lab/2021_microbiome_course_data), a genome-scale metabolic model of an organism or community that the file does not name. It holds 36 reactions and 15 genes.
The model file names no subsystems; reactions are grouped by the subsystem or pathway that their identifiers have in BiGG, VMH, KEGG or MetaCyc, so a group may be only a fragment of its pathway.

1. Acetyl-CoA carboxylase (ACCOAC), EC 6.4.1.2
   Acetyl-CoA + ATP + Bicarbonate → ADP + H+ + Malonyl CoA + Phosphate  (cytosol)
   Genes: k141_28_60 or k141_28_61 or k141_57_23 or k141_57_24 or k141_98_103 or (k141_28_61 and k141_57_24) or (k141_28_62 and k141_57_23) or (k141_57_23 and k141_57_24) or (k141_57_23 and k141_57_25) or (k141_57_23 and k141_97_29) or (k141_57_23 and k141_57_25 and k141_97_29)

2. Malonyl-CoA-ACP transacylase (MCOATA), EC 2.3.1.-, 2.3.1.0, 2.3.1.39, 2.3.1.85, 2.3.1.86
   Acyl carrier protein + Malonyl CoA ⇌ CoA + Malonyl-[acyl-carrier protein]  (cytosol)
   Genes: k141_42_442 or (k141_121_59 and k141_42_442)

3. Acyl-CoA dehydrogenase (hexanoyl-CoA) (ACOAD2f), EC 1.3.99.3
   FAD + Hexanoyl-CoA (n-C6:0CoA) ⇌ FADH2 + Trans-Hex-2-enoyl-CoA  (cytosol)
   Genes: k141_20_57

4. 3-hydroxyacyl-CoA dehydratase (3-hydroxyhexanoyl-CoA) (ECOAH2), EC 4.2.1.17, 4.2.1.74
   (S)-3-Hydroxyhexanoyl-CoA ⇌ H2O + Trans-Hex-2-enoyl-CoA  (cytosol)
   Genes: k141_112_22

5. Acyl-CoA dehydrogenase (octanoyl-CoA) (ACOAD3f), EC 1.3.3.6, 1.3.8.7, 1.3.8.8, 1.3.99.-, 1.3.99.3
   FAD + Octanoyl-CoA (n-C8:0CoA) ⇌ FADH2 + Trans-Oct-2-enoyl-CoA  (cytosol)
   Genes: k141_20_57

6. 3-hydroxyacyl-CoA dehydratase (3-hydroxyoctanoyl-CoA) (ECOAH3), EC 4.2.1.17, 4.2.1.74
   (S)-3-Hydroxyoctanoyl-CoA ⇌ H2O + Trans-Oct-2-enoyl-CoA  (cytosol)
   Genes: k141_112_22

7. Acyl-CoA dehydrogenase (decanoyl-CoA) (ACOAD4f), EC 1.3.99.3
   Decanoyl-CoA (n-C10:0CoA) + FAD ⇌ Trans-Dec-2-enoyl-CoA + FADH2  (cytosol)
   Genes: k141_20_57

8. 3-hydroxyacyl-CoA dehydratase (3-hydroxydecanoyl-CoA) (ECOAH4), EC 4.2.1.17, 4.2.1.74
   (S)-3-Hydroxydecanoyl-CoA ⇌ Trans-Dec-2-enoyl-CoA + H2O  (cytosol)
   Genes: k141_112_22

9. Acyl-CoA dehydrogenase (dodecanoyl-CoA) (ACOAD5f), EC 1.3.3.6, 1.3.8.7, 1.3.8.8, 1.3.99.-, 1.3.99.3
   Dodecanoyl-CoA (n-C12:0CoA) + FAD ⇌ Trans-Dodec-2-enoyl-CoA + FADH2  (cytosol)
   Genes: k141_20_57

10. 3-hydroxyacyl-CoA dehydratase (3-hydroxydodecanoyl-CoA) (ECOAH5), EC 4.2.1.17, 4.2.1.74
   (S)-3-Hydroxydodecanoyl-CoA ⇌ Trans-Dodec-2-enoyl-CoA + H2O  (cytosol)
   Genes: k141_112_22

11. Acyl-CoA dehydrogenase (tetradecanoyl-CoA) (ACOAD6f), EC 1.3.3.6, 1.3.8.7, 1.3.8.8, 1.3.8.9, 1.3.99.-, 1.3.99.3
   FAD + Tetradecanoyl-CoA (n-C14:0CoA) ⇌ FADH2 + Trans-Tetradec-2-enoyl-CoA  (cytosol)
   Genes: k141_20_57

12. 3-cis-2-trans-enoyl-CoA isomerase (CTECOAI6), EC 5.3.3.8
   Tetradecenoyl-CoA (n-C14:1CoA) ⇌ Trans-Tetradec-2-enoyl-CoA  (cytosol)
   Genes: k141_112_22

13. 3-hydroxyacyl-CoA dehydratase (3-hydroxytetradecanoyl-CoA) (ECOAH6), EC 4.2.1.17, 4.2.1.74
   (S)-3-Hydroxytetradecanoyl-CoA ⇌ H2O + Trans-Tetradec-2-enoyl-CoA  (cytosol)
   Genes: k141_112_22

14. Acyl-CoA dehydrogenase (hexadecanoyl-CoA) (ACOAD7f), EC 1.3.3.6, 1.3.8.7, 1.3.8.8, 1.3.8.9, 1.3.99.-, 1.3.99.3
   FAD + Palmitoyl-CoA (n-C16:0CoA) ⇌ FADH2 + Trans-Hexadec-2-enoyl-CoA  (cytosol)
   Genes: k141_20_57

15. 3-cis-2-trans-enoyl-CoA isomerase (CTECOAI7), EC 5.3.3.8
   Hexadecenoyl-CoA (n-C16:1CoA) ⇌ Trans-Hexadec-2-enoyl-CoA  (cytosol)
   Genes: k141_112_22

16. 3-hydroxyacyl-CoA dehydratase (3-hydroxyhexadecanoyl-CoA) (ECOAH7), EC 4.2.1.17, 4.2.1.74
   (S)-3-Hydroxyhexadecanoyl-CoA ⇌ H2O + Trans-Hexadec-2-enoyl-CoA  (cytosol)
   Genes: k141_112_22

17. Acyl-CoA dehydrogenase (octadecanoyl-CoA) (ACOAD8f)
   FAD + Stearoyl-CoA (n-C18:0CoA) ⇌ FADH2 + Trans-Octadec-2-enoyl-CoA  (cytosol)
   Genes: k141_20_57

18. 3-cis-2-trans-enoyl-CoA isomerase (CTECOAI8), EC 5.3.3.8
   Octadecenoyl-CoA (n-C18:1CoA) ⇌ Trans-Octadec-2-enoyl-CoA  (cytosol)
   Genes: k141_112_22

19. 3-hydroxyacyl-CoA dehydratase (3-hydroxyoctadecanoyl-CoA) (ECOAH8), EC 4.2.1.134, 4.2.1.17
   (S)-3-Hydroxyoctadecanoyl-CoA ⇌ H2O + Trans-Octadec-2-enoyl-CoA  (cytosol)
   Genes: k141_112_22

20. 3-hydroxyacyl-CoA dehydratase (3-hydroxybutanoyl-CoA) (ECOAH1), EC 4.2.1.150, 4.2.1.17, 4.2.1.55
   (S)-3-Hydroxybutanoyl-CoA ⇌ Crotonoyl-CoA + H2O  (cytosol)
   Genes: k141_112_22

21. Acyl-CoA dehydrogenase (butanoyl-CoA) (ACOAD1fr)
   Crotonoyl-CoA + FADH2 → Butanoyl-CoA + FAD  (cytosol)
   Genes: k141_20_57 or k141_20_58 or k141_20_59

22. Acetyl-CoA C-acyltransferase (butanoyl-CoA) (r) (ACACT2r), EC 2.3.1.16, 2.3.1.9
   Acetyl-CoA + Butanoyl-CoA ⇌ 3-Oxohexanoyl-CoA + CoA  (cytosol)

23. Acyl-CoA dehydrogenase (butanoyl-CoA) (ACOAD1f), EC 1.3.3.6, 1.3.8.1, 1.3.8.7, 1.3.99.-, 1.3.99.3
   Butanoyl-CoA + FAD → Crotonoyl-CoA + FADH2  (cytosol)
   Genes: k141_20_57

24. 3-hydroxyacyl-CoA dehydrogenase (acetoacetyl-CoA) (HACD1i), EC 1.1.1.35
   (S)-3-Hydroxybutanoyl-CoA + NAD+ → Acetoacetyl-CoA + H+ + NADH  (cytosol)
   Genes: k141_42_67

25. 3-hydroxyacyl-CoA dehydrogenase (3-oxohexanoyl-CoA) (HACD2i), EC 1.1.1.211, 1.1.1.35
   (S)-3-Hydroxyhexanoyl-CoA + NAD+ → 3-Oxohexanoyl-CoA + H+ + NADH  (cytosol)
   Genes: k141_42_67

26. 3-hydroxyacyl-CoA dehydrogenase (3-oxooctanoyl-CoA) (HACD3i), EC 1.1.1.211, 1.1.1.35
   (S)-3-Hydroxyoctanoyl-CoA + NAD+ → 3-Oxooctanoyl-CoA + H+ + NADH  (cytosol)
   Genes: k141_42_67

27. 3-hydroxyacyl-CoA dehydrogenase (3-oxodecanoyl-CoA) (HACD4i), EC 1.1.1.211, 1.1.1.35
   (S)-3-Hydroxydecanoyl-CoA + NAD+ → 3-Oxodecanoyl-CoA + H+ + NADH  (cytosol)
   Genes: k141_42_67

28. 3-hydroxyacyl-CoA dehydrogenase (3-oxododecanoyl-CoA) (HACD5i), EC 1.1.1.211, 1.1.1.35
   (S)-3-Hydroxydodecanoyl-CoA + NAD+ → 3-Oxododecanoyl-CoA + H+ + NADH  (cytosol)
   Genes: k141_42_67

29. 3-hydroxyacyl-CoA dehydrogenase (3-oxotetradecanoyl-CoA) (HACD6i), EC 1.1.1.211, 1.1.1.35
   (S)-3-Hydroxytetradecanoyl-CoA + NAD+ → 3-Oxotetradecanoyl-CoA + H+ + NADH  (cytosol)
   Genes: k141_42_67

30. Acetyl-CoA C-acyltransferase (3-oxovaleryl-CoA) (VCACT)
   Acetyl-CoA + Propanoyl-CoA ⇌ 3-Ocopentanoyl-CoA + CoA  (cytosol)

31. 3-hydroxyacyl-CoA dehydrogenase (3-hydroxyacyl-CoA dehydrogenase (3-oxovaleryl-CoA)) (HVCD)
   3-Ocopentanoyl-CoA + H+ + NADH ⇌ 3-Hydroxypentoyl-CoA + NAD+  (cytosol)
   Genes: k141_42_67

32. 3-hydroxyacyl-CoA dehydratase (3-hydroxypentanoyl-CoA) (VECOAH)
   3-Hydroxypentoyl-CoA ⇌ H2O + Pent-2-enoyl-CoA  (cytosol)
   Genes: k141_112_22

33. 3-hydroxyacyl-CoA dehydrogenase (3-oxohexadecanoyl-CoA) (HACD7), EC 1.1.1.211, 1.1.1.35
   3-Oxohexadecanoyl-CoA + H+ + NADH ⇌ (S)-3-Hydroxyhexadecanoyl-CoA + NAD+  (cytosol)

34. 3-hydroxyacyl-CoA dehydrogenase (3-oxohexadecanoyl-CoA) (HACD7i), EC 1.1.1.211, 1.1.1.35
   (S)-3-Hydroxyhexadecanoyl-CoA + NAD+ → 3-Oxohexadecanoyl-CoA + H+ + NADH  (cytosol)
   Genes: k141_42_67

35. 3-hydroxyacyl-CoA dehydrogenase (3-oxooctadecanoyl-CoA), peroxisomal (HACD8), EC 1.1.1.35
   3-Oxooctadecanoyl-CoA + H+ + NADH ⇌ (S)-3-Hydroxyoctadecanoyl-CoA + NAD+  (cytosol)

36. 3-hydroxyacyl-CoA dehydrogenase (3-oxooctadecanoyl-CoA) (HACD8i), EC 1.1.1.35
   (S)-3-Hydroxyoctadecanoyl-CoA + NAD+ → 3-Oxooctadecanoyl-CoA + H+ + NADH  (cytosol)
   Genes: k141_112_22